Sulfur metabolism in Mahella australiensis (strain DSM 15567 / CIP 107919 / 50-1 BON)
Subsystem of Path2Models BMID000000141131, a genome-scale metabolic model of Mahella australiensis (strain DSM 15567 / CIP 107919 / 50-1 BON). It holds 2 reactions and 4 genes.
The model assigns no subsystems; reactions are grouped by the KEGG pathway of their KEGG reaction, so a group may be only a fragment of its pathway. Arrows are two-way because the pipeline did not curate directions.

reaction | equation | compartment | EC | gene rule | PMID
MNXR30965_i: O3-acetyl-L-serine:hydrogen-sulfide 2-amino-2-carboxyethyltransferase | acetate + L-cysteine zwitterion ⇌ O-acetyl-L-serine zwitterion + hydrogen sulfide | intracellular | 2.5.1.47, 2.5.1.49, 2.5.1.65, 4.2.99.8 | Mahau_0407 or MetaCyc_GH33_415_MONOMER | -
MNXR4808_i: acetyl-CoA:L-serine O-acetyltransferase | CoA + O-acetyl-L-serine zwitterion ⇌ acetyl-CoA(4-) + L-serine | intracellular | 2.3.1.30 | Mahau_1473 or MetaCyc_GH33_1511_MONOMER | -